One subsystem of Path2Models BMID000000140383, a genome-scale metabolic model of Pseudomonas syringae pv. tomato (strain DC3000): 1 reaction and 1 gene.
The model assigns no subsystems; reactions are grouped by the KEGG pathway of their KEGG reaction, so a group may be only a fragment of its pathway. Arrows are two-way because the pipeline did not curate directions.

- CoA + 3-oxo-3-phenylpropionyl-CoA <=> acetyl-CoA(4-) + benzoyl-CoA in the intracellular. R05506 (EC 2.3.1.-, 2.3.1.16), encoded by fadA [PSPTO_3516].

Subsystem: Ethylbenzene degradation